Pyrimidine metabolism in Homo sapiens
Subsystem of Generic genome-scale metabolic model of Homo sapiens (WalhoutLab/eFPA), a genome-scale metabolic model of Homo sapiens. It holds 78 reactions and 76 genes.

- ADP + CTP ⇌ ATP + CDP in the mitochondria. HMR_4030 (EC 2.7.4.6), encoded by NME1-NME2 or NME3 or NME4 or NME5 or NME7 or NME6 or NME1 or NME2. PMID 132087.
- ADP + dCTP ⇌ ATP + dCDP in the cytosol. HMR_4670 (EC 2.7.4.6), encoded by NME1-NME2 or NME3 or NME4 or NME5 or NME7 or NME6 or NME1 or NME2. PMID 11768308, 2546816, 2832402.
- ADP + dCDP ⇌ ATP + dCMP in the cytosol. HMR_4512 (EC 2.7.4.14), encoded by CMPK1. PMID 10462544, 11912132.
- dCMP + H2O → deoxycytidine + Pi in the cytosol. HMR_4510 (EC 3.1.3.5), encoded by ACP3 or NT5C2 or NT5C1A or NT5C3A or NT5C or NT5E or NT5C3B or RBAK or NT5C1B or NT5M or NT5C1B-RDH14. PMID 11690631, 17405878, 6284244, 7999131.
- ATP + deoxycytidine → ADP + dCMP + H+ in the cytosol. HMR_4513 (EC 2.7.1.74), encoded by DCK. PMID 12036920, 1657002, 213049, 8399394, 9342341, 9593124.
- deoxycytidine + H2O → deoxyuridine + NH3 in the cytosol. HMR_4514 (EC 3.5.4.14), encoded by AICDA or CDA.
- deoxyuridine + dGTP → dGDP + dUMP + H+ in the cytosol. HMR_6623 (EC 2.7.1.21), encoded by TK1. PMID 11812127.
- dUMP + H2O → deoxyuridine + Pi in the cytosol. HMR_4642 (EC 3.1.3.-), encoded by NT5C or NT5M.
- 5,10-methylene-THF + dUMP ⇌ dihydrofolate + dTMP in the cytosol. HMR_4644 (EC 2.1.1.45), encoded by TYMS. PMID 15375535, 15992031, 34155, 3567221, 8621617.
- dTMP + H2O → Pi + thymidine in the cytosol. HMR_4056 (EC 3.1.3.5, 3.1.3.35), encoded by ACP3 or NT5C2 or NT5C1A or NT5C3A or NT5C or NT5E or NT5C3B or RBAK or NT5C1B or NT5M or NT5C1B-RDH14. PMID 14235544, 15262124, 15990964.
- 2-deoxy-D-ribose-1-phosphate + thymine ⇌ Pi + thymidine in the cytosol. HMR_4485 (EC 2.4.2.1, 2.4.2.4), encoded by TYMP or PNP. PMID 15262124, 15990964.
- ADP + dTDP ⇌ ATP + dTMP in the cytosol. HMR_4637 (EC 2.7.4.12, 2.7.4.9), encoded by DTYMK. PMID 8845311.
- ATP + dUDP → ADP + dUTP in the mitochondria. HMR_4675 (EC 2.7.4.6), encoded by NME1-NME2 or NME3 or NME4 or NME5 or NME7 or NME6 or NME1 or NME2. PMID 132087.
- dUTP + H2O → dUMP + H+ + PPi in the mitochondria. HMR_4643 (EC 3.6.1.23, 3.6.1.19), encoded by ITPA or DUT. PMID 8631816.
- dUTP + H2O + oxidized thioredoxin ⇌ thioredoxin + UTP in the mitochondria. HMR_6621 (EC 1.17.4.1), encoded by (RRM2B and TXN2 and RRM1 and RRM2) or (RRM2B and TXN and RRM1 and RRM2). PMID 6997299, 8483833.
- thioredoxin + UTP ⇌ dUTP + H2O + oxidized thioredoxin in the mitochondria. Ribonucleoside-Diphosphate Reductase (EC 1.17.4.1), no gene assigned. PMID 6997299, 8483833.
- dADP + dTTP ⇌ dATP + dTDP in the mitochondria. HMR_6615 (EC 2.7.4.6), encoded by NME1-NME2 or NME3 or NME4 or NME5 or NME7 or NME6 or NME1 or NME2. PMID 3026468.
- dADP + dTDP ⇌ dATP + dTMP in the mitochondria. HMR_6612 (EC 2.7.4.9), encoded by DTYMK. PMID 8024690.
- dTMP + H2O → Pi + thymidine in the mitochondria. HMR_4484 (EC 3.1.3.5, 3.1.3.35), encoded by ACP3 or NT5C2 or NT5C1A or NT5C3A or NT5C or NT5E or NT5C3B or RBAK or NT5C1B or NT5M or NT5C1B-RDH14. PMID 14235544, 15262124, 15990964.
- ATP + dTMP → ADP + dTDP in the mitochondria. DTMP Kinase in Mitochondria (EC 2.7.4.12, 2.7.4.13, 2.7.4.9), encoded by DTYMK. PMID 17403938.
- dADP + dTTP ⇌ dATP + dTDP in the nucleus. HMR_6616 (EC 2.7.4.6), encoded by NME1-NME2 or NME3 or NME4 or NME5 or NME7 or NME6 or NME1 or NME2. PMID 3026468.
- dADP + dTDP ⇌ dATP + dTMP in the nucleus. HMR_6613 (EC 2.7.4.9), encoded by DTYMK. PMID 8024690.
- 2-methyl-3-oxopropanoate + alanine ⇌ D-3-amino-isobutanoate + pyruvate in the mitochondria. HMR_3793 (EC 2.6.1.40), encoded by AGXT2. PMID 5773299.
- H+ + NADPH + oxidized thioredoxin → NADP+ + thioredoxin in the cytosol. HMR_3931 (EC 1.8.1.9), encoded by TXNRD2 or TXNRD3 or TXNRD1. PMID 10462449, 11060283, 15110392.
- ADP + UDP ⇌ ATP + UMP in the cytosol. HMR_4008 (EC 2.7.4.14, 2.7.4.4), encoded by CMPK1. PMID 10462544, 11912132, 132087, 7581800, 8867780.
- H2O + UMP → Pi + uridine in the cytosol. HMR_3970 (EC 3.1.3.5), encoded by NT5C2 or NT5C1A or NT5C3A or NT5C or NT5E or NT5C3B or NT5C1B or NT5M or NT5C1B-RDH14.
- ITP + uridine → H+ + IDP + UMP in the cytosol. HMR_3969 (EC 2.7.1.48), encoded by UCK1 or UCK2.
- Pi + uridine ⇌ ribose-1-phosphate + uracil in the cytosol. HMR_4579 (EC 2.4.2.3), encoded by UPP2 or UPP1. PMID 8339277.
- PRPP + uracil → PPi + UMP in the cytosol. HMR_4343 (EC 2.4.2.9), encoded by UPRT.
- 5,6-Dihydrouracil + NADP+ ⇌ H+ + NADPH + uracil in the cytosol. HMR_4345 (EC 1.3.1.2), encoded by DPYD. PMID 15450176, 8429016.
- H2O + pseudouridine-5-phosphate ⇌ ribose-5-phosphate + uracil in the cytosol. HMR_7744 (EC 4.2.1.70), encoded by RPUSD4.
- ATP + uridine → ADP + H+ + UMP in the cytosol. HMR_5299 (EC 2.7.1.48), encoded by UCK1 or UCK2 or UCKL1. PMID 11306702, 9923963.
- dUTP + uridine → dUDP + H+ + UMP in the cytosol. HMR_5352 (EC 2.7.1.48), encoded by UCK1 or UCK2 or UCKL1. PMID 11306702, 11494055, 64250, 9923963.
- ADP + dUTP ⇌ ATP + dUDP in the cytosol. HMR_4673 (EC 2.7.4.6), encoded by NME1-NME2 or NME3 or NME4 or NME5 or NME7 or NME6 or NME1 or NME2. PMID 132087.
- 2 ATP + glutamine + H2O + HCO3- → 2 ADP + carbamoyl-phosphate + glutamate + 2 H+ + Pi in the cytosol. HMR_4034 (EC 6.3.5.5), encoded by CAD. PMID 2472341, 29209, 8089153.
- H+ + N-carbamoyl-L-aspartate + Pi ⇌ aspartate + carbamoyl-phosphate in the cytosol. HMR_4050 (EC 2.1.3.2), encoded by CAD. PMID 13319326, 29209.
- H+ + orotidine-5-phosphate → CO2 + UMP in the cytosol. HMR_4036 (EC 4.1.1.23), encoded by UMPS. PMID 856170, 8631878, 9042911.
- H2O + UDP → H+ + Pi + UMP in the endoplasmic reticulum. HMR_4059 (EC 3.6.1.5, 3.6.1.6), encoded by ENTPD2 or ENTPD1 or ENTPD3 or CANT1 or ENTPD5 or ENTPD8 or ENTPD4 or ENTPD6. PMID 10858452.
- H2O + UDP → H+ + Pi + UMP in the extracellular. HMR_4060 (EC 3.6.1.5, 3.6.1.6), encoded by ENTPD2 or ENTPD1 or ENTPD3 or CANT1 or ENTPD5 or ENTPD8 or ENTPD4 or ENTPD6. PMID 10858452.
- H2O + UDP-glucose → glucose-1-phosphate + 2 H+ + UMP in the cytosol. HMR_4127 (EC 3.6.1.8, 3.6.1.9, 3.6.1.45), encoded by ENPP3 or NUDT14 or ENPP1. PMID 11579996, 11946484, 12429023, 12846830, 1315502, 2822037, 2848456, 3001038, 4403504, 7532398, 7860751, 8001561.
- CMP + H2O → cytidine + Pi in the cytosol. HMR_4177 (EC 3.1.3.5), encoded by ACP3 or NT5C2 or NT5C1A or NT5C3A or NT5C or NT5E or NT5C3B or RBAK or NT5C1B or NT5M or NT5C1B-RDH14. PMID 7479738.
- cytidine + GTP → CMP + GDP + H+ in the cytosol. HMR_4182 (EC 2.7.1.-), encoded by FAM20B or FN3KRP or NOL9 or FN3K or FGGY.
- cytidine + H2O → NH3 + uridine in the cytosol. HMR_4580 (EC 3.5.4.5), encoded by AICDA or CDA or APOBEC4. PMID 17066440, 17560270, 17640070, 17672864, 18306229.
- cytidine + dUTP → CMP + dUDP + H+ in the cytosol. HMR_4676 (EC 2.7.1.48), encoded by UCK1 or UCK2 or UCKL1. PMID 11306702, 9923963.
- CMP + H2O → cytidine + Pi in the extracellular. HMR_4179 (EC 3.1.3.5), encoded by ACP3 or NT5C2 or NT5C1A or NT5C3A or NT5C or NT5E or NT5C3B or RBAK or NT5C1B or NT5M or NT5C1B-RDH14. PMID 7479738.
- CTP + H2O → CDP + H+ + Pi in the extracellular. HMR_4192 (EC 3.6.1.5), encoded by ENTPD1 or ENTPD3 or ENTPD8. PMID 15652174, 16752921, 17095758.
- CDP + H2O → CMP + H+ + Pi in the extracellular. HMR_4183 (EC 3.6.1.5), encoded by ENTPD1 or ENTPD3 or ENTPD8. PMID 15652174, 16752921, 17095758.
- H+ + PEP + UDP → pyruvate + UTP in the cytosol. HMR_4210 (EC 2.7.1.40), encoded by PKM or PKLR. PMID 1009117, 7154942.
- dTDP + H+ + PEP ⇌ dTTP + pyruvate in the cytosol. HMR_6627 (EC 2.7.1.40), encoded by PKM or PKLR. PMID 8967971, 10585400.
- dADP + dTTP ⇌ dATP + dTDP in the cytosol. HMR_6614 (EC 2.7.4.6), encoded by NME1-NME2 or NME3 or NME4 or NME5 or NME7 or NME6 or NME1 or NME2. PMID 3026468.
- ADP + dTTP ⇌ ATP + dTDP in the cytosol. HMR_4635 (EC 2.7.4.6), encoded by NME1-NME2 or NME3 or NME4 or NME5 or NME7 or NME6 or NME1 or NME2. PMID 132087.
- ADP + UTP ⇌ ATP + UDP in the cytosol. HMR_4006 (EC 2.7.4.6), encoded by NME1-NME2 or NME3 or NME4 or NME5 or NME7 or NME6 or NME1 or NME2. PMID 132087.
- ATP + NH3 + UTP → ADP + CTP + H+ + Pi in the cytosol. HMR_4032 (EC 6.3.4.2), encoded by CTPS2 or CTPS1. PMID 10064135, 7695960, 8365402, 932036.
- ADP + CTP ⇌ ATP + CDP in the cytosol. HMR_4028 (EC 2.7.4.6), encoded by NME1-NME2 or NME3 or NME4 or NME5 or NME7 or NME6 or NME1 or NME2. PMID 132087.
- ATP + glutamine + H2O + UTP → ADP + CTP + glutamate + 2 H+ + Pi in the cytosol. HMR_4194 (EC 6.3.4.2), encoded by CTPS2 or CTPS1. PMID 16820675, 932036.
- H2O + UTP → H+ + PPi + UMP in the extracellular. HMR_4211 (EC 3.6.1.19), encoded by ITPA. PMID 15652174, 16752921, 17095758.
- 5,6-Dihydrouracil + H2O → 3-ureidopropionate + H+ in the cytosol. HMR_4346 (EC 3.5.2.2), encoded by DPYSL2 or DPYSL3 or DPYS. PMID 2827580.
- H+ + NADH + thymine → dihydrothymine + NAD+ in the cytosol. HMR_4470 (EC 1.3.1.2), encoded by DPYD. PMID 1260500, 8615641.
- dihydrothymine + H2O → 3-ureidoisobutyrate + H+ in the cytosol. HMR_4736 (EC 3.5.2.2), encoded by DPYS. PMID 17065093.
- 3-ureidoisobutyrate + H+ + H2O → CO2 + D-3-amino-isobutanoate + NH3 in the cytosol. HMR_4819 (EC 3.5.1.6), encoded by UPB1. PMID 10542323, 3678231.
- 3-ureidoisobutyrate + 2 H+ + H2O → CO2 + D-3-amino-isobutanoate + NH4+ in the cytosol. Beta-Ureidopropionase (D-3-Amino-Isobutanoate Forming) (EC 3.5.1.6), encoded by UPB1. PMID 11508704, 5773299.
- H+ + NADH + thymine → dihydrothymine + NAD+ in the mitochondria. HMR_4471 (EC 1.3.1.2), encoded by DPYD. PMID 1260500, 8615641.
- H+ + NADPH + thymine → dihydrothymine + NADP+ in the cytosol. HMR_4472 (EC 1.3.1.2), encoded by DPYD. PMID 15450176.
- orotidine-5-phosphate + PPi ⇌ orotate + PRPP in the cytosol. HMR_4577 (EC 2.4.2.10), encoded by UMPS. PMID 6338005.
- (S)-dihydroorotate [cytosol] + ubiquinone [mitochondria] ⇌ orotate [cytosol] + ubiquinol [mitochondria]. HMR_4575 (EC 1.3.5.2, 1.3.1.14), encoded by DHODH. PMID 184741, 199900, 216313, 2540819, 3733756, 6186531, 7196415, 8925840, 9179295.
- (S)-dihydroorotate + H2O ⇌ H+ + N-carbamoyl-L-aspartate in the cytosol. HMR_4608 (EC 3.5.2.3), encoded by CAD. PMID 2903106, 4831620.
- dCTP + H2O → dUTP + NH3 in the cytosol. HMR_4672 (EC 3.5.4.13), no gene assigned.
- dUTP + H2O → dUMP + H+ + PPi in the cytosol. DUTP Diphosphatase (EC 3.6.1.-, 3.6.1.23, 3.6.1.9), no gene assigned.
- dADP + H2O + mitooxidized thioredoxin → ADP + mitothioredoxin in the mitochondria. HMR_5415 (EC 1.17.4.1), encoded by (RRM2B and TXN2 and RRM1 and RRM2) or (RRM2B and TXN and RRM1 and RRM2). PMID 5553404, 5671058.
- H+ + mitooxidized thioredoxin + NADPH → mitothioredoxin + NADP+ in the mitochondria. HMR_5417 (EC 1.8.1.9), encoded by TXNRD2 or TXNRD3 or TXNRD1. PMID 5553404, 5671058.
- thioredoxin + UTP → dUTP + H2O + oxidized thioredoxin in the nucleus. HMR_6622 (EC 1.17.4.1), encoded by (RRM2B and TXN2 and RRM1 and RRM2) or (RRM2B and TXN and RRM1 and RRM2). PMID 6997299, 8483833.
- deoxyuridine + dGTP → dGDP + dUMP + H+ in the mitochondria. HMR_6624 (EC 2.7.1.21), encoded by TK2. PMID 11812127.
- dGDP + H2O + mitooxidized thioredoxin → GDP + mitothioredoxin in the mitochondria. HMR_5416 (EC 1.17.4.1), encoded by (RRM2B and TXN2 and RRM1 and RRM2) or (RRM2B and TXN and RRM1 and RRM2). PMID 5553404, 5671058.
- 2-deoxy-D-ribose-1-phosphate + H2O → deoxyribose + Pi in the cytosol. HMR_8072, no gene assigned.
- cytosine + H2O → NH3 + uracil in the cytosol. HMR_8637, no gene assigned.
- H2O + dGTP ⇌ H+ + PPi + dGMP in the extracellular. 2-Deoxyguanosine 5-Triphosphate Pyrophosphohydrolase (EC 3.6.1.19), encoded by ITPA. PMID 15652174, 16752921, 17095758.
- H2O + dTTP ⇌ H+ + Pi + dTDP in the extracellular. DTTP Nucleotidohydrolase (EC 3.6.1.39), encoded by ENTPD1 or ENTPD3 or ENTPD8. PMID 1320895, 6097526, 6297538.
- H2O + dTDP ⇌ H+ + Pi + dTMP in the extracellular. DTDP Diphosphohydrolase (EC 3.6.1.5), encoded by ENTPD1 or ENTPD3 or ENTPD8. PMID 15652174, 16752921, 17095758.

Genes: NME1-NME2, NME3, NME4, NME5, NME7, NME6, NME1, NME2, AGXT2, TXNRD2, TXNRD3, TXNRD1, UCK1, UCK2, NT5C2, NT5C1A, NT5C3A, NT5C, NT5E, NT5C3B, NT5C1B, NT5M, NT5C1B-RDH14, CMPK1, CTPS2, CTPS1, CAD, UMPS, ACP3, RBAK, ENTPD2, ENTPD1, ENTPD3, CANT1, ENTPD5, ENTPD8, ENTPD4, ENTPD6, ENPP3, NUDT14, ENPP1, FAM20B, FN3KRP, NOL9, FN3K, FGGY, PKM, PKLR, ITPA, UPRT, DPYD, DPYSL2, DPYSL3, DPYS, TYMP, PNP, DCK, AICDA, CDA, UPP2, UPP1, APOBEC4, DHODH, DTYMK, DUT, TYMS, UCKL1, UPB1, RRM2B, TXN2, RRM1, RRM2, TXN, TK1, TK2, RPUSD4